One subsystem of AGORA2 Enterococcus faecalis T13, a genome-scale metabolic model of Enterococcus faecalis T13, version 2.01: 176 reactions and 176 genes (part 1 of 2).

1. 1,5-Diaminopentane (cadaverine) export
   1,5-Diaminopentane [cytosol] → 1,5-Diaminopentane [extracellular space]

2. 2-Oxobutanoate transport via proton symport, reversible
   2-Oxobutanoate [extracellular space] + H+ [extracellular space] ⇌ 2-Oxobutanoate [cytosol] + H+ [cytosol]

3. 4-aminobenzoic acid transport via proton symport
   4-Aminobenzoate [extracellular space] + H+ [extracellular space] → 4-Aminobenzoate [cytosol] + H+ [cytosol]

4. 5-Fluorouracil transport via Faciliated Diffusion
   5-Fluorouracil [extracellular space] ⇌ 5-Fluorouracil [cytosol]

5. Acetaldehyde Reversible Transport
   Acetaldehyde [extracellular space] ⇌ Acetaldehyde [cytosol]

6. N-acetylglucosamine transport via proton symport irreversible
   N-acetyl-D-glucosamine [extracellular space] + H+ [extracellular space] → N-acetyl-D-glucosamine [cytosol] + H+ [cytosol]

7. N-Acetyl-D-glucosamine transport via PEP:Pyr PTS, EC 2.7.1.69
   N-acetyl-D-glucosamine [extracellular space] + Phosphoenolpyruvate [cytosol] → N-acetyl-D-glucosamine 6-phosphate(2-) [cytosol] + Pyruvate [cytosol]
   Genes: unknown gene and UMI_RS09660 and UMI_RS09660 and UMI_RS05705

8. Transport of Pyruvate Reversible via Proton Symport
   H+ [extracellular space] + Pyruvate [extracellular space] ⇌ H+ [cytosol] + Pyruvate [cytosol]

9. R acetoin diffusion
   (R)-Acetoin [extracellular space] ⇌ (R)-Acetoin [cytosol]

10. acetate transporter
   Acetate [extracellular space] ⇌ Acetate [cytosol]

11. adenine transport in via proton symport
   Adenine [extracellular space] + H+ [extracellular space] → Adenine [cytosol] + H+ [cytosol]

12. Adenosine Transport Cnt3
   Adenosine [extracellular space] + H+ [extracellular space] ⇌ Adenosine [cytosol] + H+ [cytosol]

13. Adenosylcobalamin transport via ABC system
   Adenosylcobalamin [extracellular space] + ATP [cytosol] + H2O [cytosol] → Adenosylcobalamin [cytosol] + ADP [cytosol] + H+ [cytosol] + phosphate [cytosol]
   Genes: 1158663.3.1401_54.peg or 1158663.3.1402_56.peg or 1158663.3.1403_55.peg

14. L-alanyl-L-aspartate transport via ABC system
   L-alanyl-L-aspartate [extracellular space] + ATP [cytosol] + H2O [cytosol] → ADP [cytosol] + L-alanyl-L-aspartate [cytosol] + H+ [cytosol] + phosphate [cytosol]
   Genes: (UMI_RS15625 or UMI_RS06635) or (UMI_RS15615 or UMI_RS06625) or (UMI_RS15630 or UMI_RS06630) or (UMI_RS06610 or UMI_RS03565 or UMI_RS15610 or UMI_RS09650 or UMI_RS06160 or UMI_RS15530 or UMI_RS15340 or UMI_RS11020 or UMI_RS14205 or UMI_RS07770)

15. L-alanyl-L-glutamine transport via ABC system
   L-alanyl-L-glutamine [extracellular space] + ATP [cytosol] + H2O [cytosol] → ADP [cytosol] + L-alanyl-L-glutamine [cytosol] + H+ [cytosol] + phosphate [cytosol]
   Genes: (UMI_RS15625 or UMI_RS06635) or (UMI_RS06625 or UMI_RS15615) or (UMI_RS06630 or UMI_RS15630) or (UMI_RS14205 or UMI_RS07770 or UMI_RS11020 or UMI_RS06160 or UMI_RS15340 or UMI_RS15530 or UMI_RS06610 or UMI_RS03565 or UMI_RS15610 or UMI_RS09650)

16. L-alanyl-L-glutamate transport via ABC system
   L-alanyl-L-glutamate [extracellular space] + ATP [cytosol] + H2O [cytosol] → ADP [cytosol] + L-alanyl-L-glutamate [cytosol] + H+ [cytosol] + phosphate [cytosol]
   Genes: (UMI_RS15625 or UMI_RS06635) or (UMI_RS06625 or UMI_RS15615) or (UMI_RS15630 or UMI_RS06630) or (UMI_RS06160 or UMI_RS15530 or UMI_RS15340 or UMI_RS06610 or UMI_RS03565 or UMI_RS09650 or UMI_RS15610 or UMI_RS14205 or UMI_RS07770 or UMI_RS11020)

17. L-alanylglycine transport via ABC system
   L-alanylglycine [extracellular space] + ATP [cytosol] + H2O [cytosol] → ADP [cytosol] + L-alanylglycine [cytosol] + H+ [cytosol] + phosphate [cytosol]
   Genes: (UMI_RS15625 or UMI_RS06635) or (UMI_RS06625 or UMI_RS15615) or (UMI_RS15630 or UMI_RS06630) or (UMI_RS09650 or UMI_RS15610 or UMI_RS03565 or UMI_RS06610 or UMI_RS15530 or UMI_RS15340 or UMI_RS06160 or UMI_RS11020 or UMI_RS07770 or UMI_RS14205)

18. L-alanyl-L-histidine transport via ABC system
   L-alanyl-L-histidine [extracellular space] + ATP [cytosol] + H2O [cytosol] → ADP [cytosol] + L-alanyl-L-histidine [cytosol] + H+ [cytosol] + phosphate [cytosol]
   Genes: (UMI_RS06635 or UMI_RS15625) or (UMI_RS06625 or UMI_RS15615) or (UMI_RS15630 or UMI_RS06630) or (UMI_RS11020 or UMI_RS14205 or UMI_RS07770 or UMI_RS06610 or UMI_RS15610 or UMI_RS09650 or UMI_RS03565 or UMI_RS06160 or UMI_RS15340 or UMI_RS15530)

19. L-alanyl-L-leucine transport via ABC system
   L-alanyl-L-leucine [extracellular space] + ATP [cytosol] + H2O [cytosol] → ADP [cytosol] + L-alanyl-L-leucine [cytosol] + H+ [cytosol] + phosphate [cytosol]
   Genes: (UMI_RS15625 or UMI_RS06635) or (UMI_RS15615 or UMI_RS06625) or (UMI_RS15630 or UMI_RS06630) or (UMI_RS15340 or UMI_RS15530 or UMI_RS06160 or UMI_RS15610 or UMI_RS09650 or UMI_RS03565 or UMI_RS06610 or UMI_RS07770 or UMI_RS14205 or UMI_RS11020)

20. Transport of Alanine via Pat4
   L-alanine [extracellular space] ⇌ L-alanine [cytosol]
   Genes: 1158663.3.944.peg

21. L-alanyl-L-threonine transport via ABC system
   L-alanyl-L-threonine [extracellular space] + ATP [cytosol] + H2O [cytosol] → ADP [cytosol] + L-alanyl-L-threonine [cytosol] + H+ [cytosol] + phosphate [cytosol]
   Genes: (UMI_RS06635 or UMI_RS15625) or (UMI_RS15615 or UMI_RS06625) or (UMI_RS06630 or UMI_RS15630) or (UMI_RS14205 or UMI_RS07770 or UMI_RS11020 or UMI_RS06160 or UMI_RS15340 or UMI_RS15530 or UMI_RS06610 or UMI_RS03565 or UMI_RS15610 or UMI_RS09650)

22. Allatoin transport in via proton symport
   Allantoin [extracellular space] + H+ [extracellular space] ⇌ Allantoin [cytosol] + H+ [cytosol]
   Genes: UMI_RS16350 or UMI_RS15165

23. arbutin transport via PEP:Pyr PTS
   Arbutin [extracellular space] + Phosphoenolpyruvate [cytosol] → Arbutin 6-phosphate [cytosol] + Pyruvate [cytosol]
   Genes: (UMI_RS10140 or UMI_RS04525 or UMI_RS13620) and (UMI_RS10140 or UMI_RS04525 or UMI_RS13620) and UMI_RS05705 and unknown gene and (UMI_RS04525 or UMI_RS13620 or UMI_RS10140)

24. L-arabinose transport via ABC system, EC 3.6.3.17
   L-arabinose [extracellular space] + ATP [cytosol] + H2O [cytosol] → ADP [cytosol] + L-arabinose [cytosol] + H+ [cytosol] + phosphate [cytosol]
   Genes: (UMI_RS12395 and UMI_RS12400 and UMI_RS12405) or UMI_RS06765

25. L-arginine transport via ABC system, EC 3.6.3.21
   L-arginine [extracellular space] + ATP [cytosol] + H2O [cytosol] → ADP [cytosol] + L-arginine [cytosol] + H+ [cytosol] + phosphate [cytosol]
   Genes: 1158663.3.679_30.peg

26. Y+Lat2 Utilized Transport
   L-arginine [extracellular space] + Ornithine [cytosol] ⇌ L-arginine [cytosol] + Ornithine [extracellular space]
   Genes: 1158663.3.152.peg

27. L arginine transport in via proton symport
   L-arginine [extracellular space] + H+ [extracellular space] → L-arginine [cytosol] + H+ [cytosol]

28. arsenobetaine transport in via ABC system
   Arsenobetaine [extracellular space] + ATP [cytosol] + H2O [cytosol] → ADP [cytosol] + Arsenobetaine [cytosol] + H+ [cytosol] + phosphate [cytosol]
   Genes: UMI_RS13815 and UMI_RS13810 and UMI_RS13815

29. L-asparagine reversible transport via proton symport
   L-asparagine [extracellular space] + H+ [extracellular space] ⇌ L-asparagine [cytosol] + H+ [cytosol]

30. L-aspartate reversible transport via proton symport
   L-aspartate [extracellular space] + H+ [extracellular space] ⇌ L-aspartate [cytosol] + H+ [cytosol]

31. Calcium transport via proton antiport, irreversible
   calcium(2+) [extracellular space] + H+ [cytosol] → calcium(2+) [cytosol] + H+ [extracellular space]

32. Cob(1)alamin transport via ABC system, EC 3.6.3.33
   ATP [cytosol] + Cob(I)alamin [extracellular space] + H2O [cytosol] → ADP [cytosol] + Cob(I)alamin [cytosol] + H+ [cytosol] + phosphate [cytosol]
   Genes: unknown gene and UMI_RS10290 and UMI_RS10285 and UMI_RS10295

33. Cob(II)alamin transport via ABC system
   ATP [cytosol] + Cob(II)alamin [extracellular space] + H2O [cytosol] → ADP [cytosol] + Cob(II)alamin [cytosol] + H+ [cytosol] + phosphate [cytosol]
   Genes: UMI_RS10295 and UMI_RS10285 and UMI_RS10290

34. cadmium transport out via ABC system, EC 3.6.3.3, 3.6.3.46
   ATP [cytosol] + Cadmium [cytosol] + H2O [cytosol] → ADP [cytosol] + Cadmium [extracellular space] + H+ [cytosol] + phosphate [cytosol]
   Genes: UMI_RS13740 or UMI_RS05930 or UMI_RS06460 or UMI_RS09440

35. cellobiose transport via PEPPyr PTS
   cellobiose [extracellular space] + Phosphoenolpyruvate [cytosol] → 6-Phospho-beta-D-glucosyl-(1,4)-D-glucose [cytosol] + Pyruvate [cytosol]
   Genes: ((UMI_RS07185 or UMI_RS06285 or UMI_RS07155 or UMI_RS08245 or UMI_RS04635 or UMI_RS09750) and UMI_RS07180) or (UMI_RS08240 or UMI_RS07175 or UMI_RS10915 or UMI_RS07150)

36. L-cysteinylglycine transport via ABC system
   ATP [cytosol] + L-cysteinylglycine [extracellular space] + H2O [cytosol] → ADP [cytosol] + L-cysteinylglycine [cytosol] + H+ [cytosol] + phosphate [cytosol]
   Genes: (UMI_RS15625 or UMI_RS06635) or (UMI_RS15615 or UMI_RS06625) or (UMI_RS06630 or UMI_RS15630) or (UMI_RS03565 or UMI_RS15610 or UMI_RS09650 or UMI_RS06610 or UMI_RS15340 or UMI_RS15530 or UMI_RS06160 or UMI_RS11020 or UMI_RS07770 or UMI_RS14205)

37. choline transport via ABC system
   ATP [cytosol] + Choline [extracellular space] + H2O [cytosol] → ADP [cytosol] + Choline [cytosol] + H+ [cytosol] + phosphate [cytosol]
   Genes: UMI_RS06420 and UMI_RS06415 and UMI_RS06410 and UMI_RS06425

38. Choline ABC transport
   ATP [cytosol] + Choline sulfate [extracellular space] + H2O [cytosol] → ADP [cytosol] + Choline sulfate [cytosol] + H+ [cytosol] + phosphate [cytosol]
   Genes: UMI_RS06425 and UMI_RS06410 and UMI_RS06420 and UMI_RS06415

39. citrate transport in via proton symport
   Citrate [extracellular space] + H+ [extracellular space] → Citrate [cytosol] + H+ [cytosol]

40. CO2 Transporter via Diffusion
   CO2 [extracellular space] ⇌ CO2 [cytosol]

41. cobalt transport in/out via permease (no H+)
   Co2+ [cytosol] ⇌ Co2+ [extracellular space]
   Genes: UMI_RS07025

42. L-carnitine transport via ABC system
   ATP [cytosol] + L-Carnitine [extracellular space] + H2O [cytosol] → ADP [cytosol] + L-Carnitine [cytosol] + H+ [cytosol] + phosphate [cytosol]
   Genes: UMI_RS06420 and UMI_RS06410 and UMI_RS06415 and UMI_RS06425

43. cytosine transport in via proton symport
   cytosine [extracellular space] + H+ [extracellular space] → cytosine [cytosol] + H+ [cytosol]
   Genes: UMI_RS16350

44. Crotono-betaine ABC transport
   ATP [cytosol] + crotonobetaine [extracellular space] + H2O [cytosol] → ADP [cytosol] + crotonobetaine [cytosol] + H+ [cytosol] + phosphate [cytosol]
   Genes: UMI_RS13810 and UMI_RS13815 and UMI_RS13815

45. L-cysteine reversible transport via proton symport
   L-cysteine [extracellular space] + H+ [extracellular space] ⇌ L-cysteine [cytosol] + H+ [cytosol]

46. Gemcitabine (2,2-difluorodeoxycytidine) Purine nucleoside ABC transporter
   ATP [cytosol] + Gemcitabine [extracellular space] + H2O [cytosol] → ADP [cytosol] + Gemcitabine [cytosol] + H+ [cytosol] + phosphate [cytosol]
   Genes: 1158663.3.185_22.peg or 1158663.3.186_23.peg or 1158663.3.187_24.peg or 1158663.3.188_25.peg

47. 2,2-Difluorodeoxyuridine export
   2,2-Difluorodeoxyuridine [cytosol] → 2,2-Difluorodeoxyuridine [extracellular space]
   Genes: 1158663.3.185_22.peg or 1158663.3.186_23.peg or 1158663.3.187_24.peg or 1158663.3.188_25.peg

48. L-Dopa/Dopamine antiport
   L-dopa [extracellular space] + Dopamine [cytosol] ⇌ L-dopa [cytosol] + Dopamine [extracellular space]
   Genes: 1158663.3.431.peg

49. L-Dopa/Dopamine antiport via Na+ and proton
   L-dopa [extracellular space] + Dopamine [cytosol] + H+ [cytosol] + Sodium [extracellular space] ⇌ L-dopa [cytosol] + Dopamine [extracellular space] + H+ [extracellular space] + Sodium [cytosol]
   Genes: 1158663.3.432.peg

50. Deoxyribose transport via ABC system
   ATP [cytosol] + 2-deoxy-D-ribose [extracellular space] + H2O [cytosol] → ADP [cytosol] + 2-deoxy-D-ribose [cytosol] + H+ [cytosol] + phosphate [cytosol]
   Genes: UMI_RS14980 and unknown genes

51. Ethanolamine transport in via proton symport
   Ethanolamine [extracellular space] + H+ [extracellular space] → Ethanolamine [cytosol] + H+ [cytosol]
   Genes: UMI_RS10195

52. ethanol reversible transport via proton symport
   Ethanol [extracellular space] + H+ [extracellular space] ⇌ Ethanol [cytosol] + H+ [cytosol]

53. 5-fluorocytosine transport via Faciliated Diffusion
   5-Fluorocytosine [extracellular space] ⇌ 5-Fluorocytosine [cytosol]

54. iron (II) transport via ABC system
   ATP [cytosol] + Fe2+ [extracellular space] + H2O [cytosol] → ADP [cytosol] + Fe2+ [cytosol] + H+ [cytosol] + phosphate [cytosol]
   Genes: UMI_RS05250

55. iron (III) transport via ABC system, EC 3.6.3.30
   ATP [cytosol] + Fe3+ [extracellular space] + H2O [cytosol] → ADP [cytosol] + Fe3+ [cytosol] + H+ [cytosol] + phosphate [cytosol]

56. Ferrichrome transport via ABC module
   ATP [cytosol] + Ferrichrome [extracellular space] + H2O [cytosol] → ADP [cytosol] + Ferrichrome [cytosol] + H+ [cytosol] + phosphate [cytosol]
   Genes: (UMI_RS15535 and (UMI_RS15550 or UMI_RS15545) and UMI_RS15540) or unknown genes and UMI_RS04040 and unknown gene)

57. Folate Transport by ABCa11
   ATP [cytosol] + Folate [cytosol] + H2O [cytosol] → ADP [cytosol] + Folate [extracellular space] + H+ [cytosol] + phosphate [cytosol]
   Genes: 1158663.3.725_25.peg

58. Folate secretion
   Folate [cytosol] → Folate [extracellular space]

59. formate transport in via proton symport
   Formate [extracellular space] + H+ [extracellular space] ⇌ Formate [cytosol] + H+ [cytosol]
   Genes: UMI_RS15480 or UMI_RS09370

60. D-fructose transport via PEP:Pyr PTS
   D-Fructose [extracellular space] + Phosphoenolpyruvate [cytosol] → D-Fructose 1-phosphate [cytosol] + Pyruvate [cytosol]
   Genes: (UMI_RS09685 or UMI_RS05735 or UMI_RS09675) and unknown gene and UMI_RS05705 and (UMI_RS09685 or UMI_RS05735 or UMI_RS09675) and (UMI_RS09685 or UMI_RS05735 or UMI_RS09675 or UMI_RS09680)

61. Transport of D-Fructose via Uniport
   D-Fructose [extracellular space] ⇌ D-Fructose [cytosol]

62. Galactitol transport via PEP:Pyr PTS
   galactitol [extracellular space] + Phosphoenolpyruvate [cytosol] → Galactitol 1-phosphate [cytosol] + Pyruvate [cytosol]
   Genes: unknown genes and UMI_RS05705 and unknown genes

63. D-galactose transport via ABC system, EC 3.6.3.17
   ATP [cytosol] + D-Galactose [extracellular space] + H2O [cytosol] → ADP [cytosol] + D-Galactose [cytosol] + H+ [cytosol] + phosphate [cytosol]

64. Galactose Transport (Uniport)
   D-Galactose [extracellular space] ⇌ D-Galactose [cytosol]

65. D-glucosamine transport via PEP:Pyr PTS
   D-Glucosamine [extracellular space] + Phosphoenolpyruvate [cytosol] → D-Glucosamine 6-phosphate [cytosol] + Pyruvate [cytosol]
   Genes: UMI_RS05705 and unknown gene

66. gbbtn[c] ABC transport
   ATP [cytosol] + gamma-butyrobetaine [extracellular space] + H2O [cytosol] → ADP [cytosol] + gamma-butyrobetaine [cytosol] + H+ [cytosol] + phosphate [cytosol]
   Genes: UMI_RS13810 and UMI_RS13815 and UMI_RS13815

67. D-gluconate transport via proton symport, reversible
   D-gluconate [extracellular space] + H+ [extracellular space] ⇌ D-gluconate [cytosol] + H+ [cytosol]

68. D-glucose transport via ABC system, EC 3.6.3.17
   ATP [cytosol] + D-glucose [extracellular space] + H2O [cytosol] → ADP [cytosol] + D-glucose [cytosol] + H+ [cytosol] + phosphate [cytosol]
   Genes: (UMI_RS12400 and UMI_RS12395 and UMI_RS12405) or UMI_RS06765

69. D-glucose transport via PEP:Pyr PTS
   D-glucose [extracellular space] + Phosphoenolpyruvate [cytosol] → D-Glucose 6-phosphate [cytosol] + Pyruvate [cytosol]
   Genes: (UMI_RS13080 and unknown genes and UMI_RS05705 and unknown gene and UMI_RS13080) or ((UMI_RS03410 or UMI_RS06860) and (UMI_RS06860 or UMI_RS03410))

70. L-glutamine transport via ABC system, EC 3.6.3.21
   ATP [cytosol] + L-glutamine [extracellular space] + H2O [cytosol] → ADP [cytosol] + L-glutamine [cytosol] + H+ [cytosol] + phosphate [cytosol]
   Genes: 1158663.3.1434_24.peg

71. L-glutamate transport via proton symport, reversible
   L-glutamate [extracellular space] + H+ [extracellular space] ⇌ L-glutamate [cytosol] + H+ [cytosol]
   Genes: UMI_RS04825

72. Glycyl-L-asparagine transport via ABC system
   ATP [cytosol] + Glycyl-L-asparagine [extracellular space] + H2O [cytosol] → ADP [cytosol] + Glycyl-L-asparagine [cytosol] + H+ [cytosol] + phosphate [cytosol]
   Genes: (UMI_RS06635 or UMI_RS15625) or (UMI_RS06625 or UMI_RS15615) or (UMI_RS06630 or UMI_RS15630) or (UMI_RS03565 or UMI_RS15610 or UMI_RS09650 or UMI_RS06610 or UMI_RS15340 or UMI_RS15530 or UMI_RS06160 or UMI_RS11020 or UMI_RS07770 or UMI_RS14205)

73. Glycyl-L-aspartate transport via ABC system
   ATP [cytosol] + Glycyl-L-aspartate [extracellular space] + H2O [cytosol] → ADP [cytosol] + Glycyl-L-aspartate [cytosol] + H+ [cytosol] + phosphate [cytosol]
   Genes: (UMI_RS06635 or UMI_RS15625) or (UMI_RS06625 or UMI_RS15615) or (UMI_RS15630 or UMI_RS06630) or (UMI_RS07770 or UMI_RS14205 or UMI_RS11020 or UMI_RS15530 or UMI_RS15340 or UMI_RS06160 or UMI_RS03565 or UMI_RS09650 or UMI_RS15610 or UMI_RS06610)

74. Glycine betaine transport via ABC system
   ATP [cytosol] + glycine betaine [extracellular space] + H2O [cytosol] → ADP [cytosol] + glycine betaine [cytosol] + H+ [cytosol] + phosphate [cytosol]
   Genes: (UMI_RS13815 and UMI_RS13815 and UMI_RS13810) or UMI_RS05525 or UMI_RS05530 or UMI_RS13810

75. Gly-Cys ABC transporter
   ATP [cytosol] + Gly-Cys [extracellular space] + H2O [cytosol] → ADP [cytosol] + Gly-Cys [cytosol] + H+ [cytosol] + phosphate [cytosol]
   Genes: (UMI_RS15625 or UMI_RS06635) or (UMI_RS15615 or UMI_RS06625) or (UMI_RS15630 or UMI_RS06630) or (UMI_RS15530 or UMI_RS15340 or UMI_RS06160 or UMI_RS09650 or UMI_RS15610 or UMI_RS03565 or UMI_RS06610 or UMI_RS07770 or UMI_RS14205 or UMI_RS11020)

76. Glycerol Transport via Channel
   Glycerol [cytosol] ⇌ Glycerol [extracellular space]
   Genes: UMI_RS11310

77. Glycyl-L-glutamine transport via ABC system
   ATP [cytosol] + Glycyl-L-glutamine [extracellular space] + H2O [cytosol] → ADP [cytosol] + Glycyl-L-glutamine [cytosol] + H+ [cytosol] + phosphate [cytosol]
   Genes: (UMI_RS15625 or UMI_RS06635) or (UMI_RS06625 or UMI_RS15615) or (UMI_RS06630 or UMI_RS15630) or (UMI_RS06160 or UMI_RS15530 or UMI_RS15340 or UMI_RS06610 or UMI_RS03565 or UMI_RS15610 or UMI_RS09650 or UMI_RS14205 or UMI_RS07770 or UMI_RS11020)

78. Glycyl-L-glutamate transport via ABC system
   ATP [cytosol] + Glycyl-L-glutamate [extracellular space] + H2O [cytosol] → ADP [cytosol] + Glycyl-L-glutamate [cytosol] + H+ [cytosol] + phosphate [cytosol]
   Genes: (UMI_RS06635 or UMI_RS15625) or (UMI_RS15615 or UMI_RS06625) or (UMI_RS15630 or UMI_RS06630) or (UMI_RS14205 or UMI_RS07770 or UMI_RS11020 or UMI_RS06160 or UMI_RS15530 or UMI_RS15340 or UMI_RS06610 or UMI_RS09650 or UMI_RS15610 or UMI_RS03565)

79. Transport of Glycylleucine by the Apical Pept1 Amino Acid Transporters
   Glycylleucine [extracellular space] + H+ [extracellular space] → Glycylleucine [cytosol] + H+ [cytosol]
   Genes: (UMI_RS06635 or UMI_RS15625) or (UMI_RS06625 or UMI_RS15615) or (UMI_RS15630 or UMI_RS06630) or (UMI_RS11020 or UMI_RS07770 or UMI_RS14205 or UMI_RS15610 or UMI_RS09650 or UMI_RS03565 or UMI_RS06610 or UMI_RS15340 or UMI_RS15530 or UMI_RS06160)

80. Glycyl-L-methionine transport via ABC system
   ATP [cytosol] + Glycyl-L-methionine [extracellular space] + H2O [cytosol] → ADP [cytosol] + Glycyl-L-methionine [cytosol] + H+ [cytosol] + phosphate [cytosol]
   Genes: (UMI_RS15625 or UMI_RS06635) or (UMI_RS06625 or UMI_RS15615) or (UMI_RS15630 or UMI_RS06630) or (UMI_RS03565 or UMI_RS15610 or UMI_RS09650 or UMI_RS06610 or UMI_RS15530 or UMI_RS15340 or UMI_RS06160 or UMI_RS11020 or UMI_RS07770 or UMI_RS14205)

81. Glycyl-L-phenylalanine transport via ABC system
   ATP [cytosol] + Glycylphenylalanine [extracellular space] + H2O [cytosol] → ADP [cytosol] + Glycylphenylalanine [cytosol] + H+ [cytosol] + phosphate [cytosol]
   Genes: (UMI_RS06635 or UMI_RS15625) or (UMI_RS06625 or UMI_RS15615) or (UMI_RS15630 or UMI_RS06630) or (UMI_RS03565 or UMI_RS09650 or UMI_RS15610 or UMI_RS06610 or UMI_RS15340 or UMI_RS15530 or UMI_RS06160 or UMI_RS11020 or UMI_RS07770 or UMI_RS14205)

Subsystem: Transport, extracellular